Organism: Mus musculus
Category: Metabolic
Propagated by homology from PW027413

## Summary
A triglyceride (TG, triacylglycerol, TAG, or triacylglyceride) is an ester derived from glycerol and three fatty acids. Triglycerides are the main constituents of body fat in humans and other animals, as well as vegetable fat. They are also present in the blood to enable the bidirectional transference of adipose fat and blood glucose from the liver, and are a major component of human skin oils. (Wikipedia) De novo biosynthesis of triglycerides is also known as the phosphatidic acid pathway, and it is mainly associated with the liver and adipose tissue. All membrane-localized enzymes are coloured dark green in the image. First, dihydroxyacetone phosphate (or glycerone phosphate) from glycolysis is used by the cytosolic enzyme glycerol-3-phosphate dehydrogenase [NAD(+)] to synthesize sn-glycerol 3-phosphate. Second, the mitochondrial outer membrane enzyme glycerol-3-phosphate acyltransferase esterifies an acyl-group to the sn-1 position of sn-glycerol 3-phosphate to form 1-acyl-sn-glycerol 3-phosphate (lysophosphatidic acid or LPA). The next three steps are localized to the endoplasmic reticulum membrane. The enzyme 1-acyl-sn-glycerol-3-phosphate acyltransferase converts LPA into phosphatidic acid (1,2-diacyl-sn-glycerol 3-phosphate) by esterifying an acyl-group to the sn-2 position of the glycerol backbone. Next, magnesium-dependent phosphatidate phosphatase catalyzes the conversion of phosphatidic acid into diacylglycerol. Last, the enzyme diacylglycerol O-acyltransferase synthesizes triacylglycerol from diacylglycerol and a fatty acyl-CoA.

## Proteins
Glycerol-3-phosphate dehydrogenase [NAD(+)], cytoplasmic (Gpd1, P13707); Glycerol-3-phosphate dehydrogenase [NAD(+)], cytoplasmic (Gpd1, Q5DTS5); Glycerol-3-phosphate acyltransferase; 1-acyl-sn-glycerol-3-phosphate acyltransferase

## Genes in the diagram
Gpam, Agpat1, Lpin1, Dgat1

## Metabolites
Coenzyme A; DG(22:0/13:0/0:0); Dihydroxyacetone phosphate; Docosanoyl-CoA; Glycerol 3-phosphate; Hydrogen Ion; LysoPA(22:0/0:0); NAD; NADH; PA(22:0/13:0); Phosphate; Tetradecanoyl-CoA ; TG(22:0/13:0/14:0); Tridecanoyl-CoA; Water

## Reactions among these elements
1. Dihydroxyacetone phosphate + NADH => Glycerol 3-phosphate + NAD; catalysed by Glycerol-3-phosphate dehydrogenase [NAD(+)], cytoplasmic (Gpd1)
2. Docosanoyl-CoA + Glycerol 3-phosphate => Coenzyme A + LysoPA(22:0/0:0); catalysed by Glycerol-3-phosphate acyltransferase (Gpam)
3. LysoPA(22:0/0:0) + Tridecanoyl-CoA => Coenzyme A + PA(22:0/13:0); catalysed by 1-Acyl-sn-glycerol-3-phosphate acyltransferase (Agpat2)
4. PA(22:0/13:0) + Water => DG(22:0/13:0/0:0) + Phosphate; catalysed by Phosphatidate phosphatase (Lpin1)
5. DG(22:0/13:0/0:0) + Tetradecanoyl-CoA  => TG(22:0/13:0/14:0) + Coenzyme A; catalysed by Diacylglycerol O-acyltransferase

Pathway: De Novo Triacylglycerol Biosynthesis TG(22:0/13:0/14:0) (PW140954)